One subsystem of blankName (saracardoso/Metabolic_Models), a genome-scale metabolic model of Homo sapiens: 73 reactions and 92 genes.

reaction | equation | compartment | EC | gene rule | PMID
MAR01644 | 3alpha,7alpha,12alpha-trihydroxy-5beta-cholest-24-enoyl-CoA + H2O => (24R,25R)3alpha,7alpha,12alpha,24-tetrahydroxy-5beta-cholestanoyl-CoA | mitochondria | 4.2.1.107 | ACAA1 and EHHADH and HSD17B4 | 10709654 Closed in the default model.
MAR01651 | (24R,25R)3alpha,7alpha,12alpha,24-tetrahydroxy-5beta-cholestanoyl-CoA + NAD+ => 3alpha,7alpha,12alpha-trihydroxy-5beta-24-oxocholestanoyl-CoA + H+ + NADH | mitochondria | 1.1.1.35, 1.1.1.211 | HSD17B10 and HADHA and HADH | 10709654 Closed in the default model.
MAR01920 | cholesterol-sulfate + H2O => cholesterol + H+ + sulfate | cytosol | 3.1.6.2 | STS | 1606923, 10049998
MAR01924 | cholesterol + STAR => cholesterol-STAR | cytosol | - | STARD7 or STARD8 or STARD13 or STAR or STARD9 or STARD4 or STARD5 or STARD6 or STARD10 | 15897605 Closed in the default model.
MAR01926 | cholesterol-STAR => cholesterol + STAR | mitochondria | - | - | 16973755 Closed in the default model.
MAR01927 | cholesterol + H+ + NADPH + O2 => 22beta-hydroxycholesterol + H2O + NADP+ | mitochondria | 1.14.13.- | COQ6 or CYP2E1 or CYP4V2 | 9578606, 3024157 Closed in the default model.
MAR01928 | 22beta-hydroxycholesterol + H+ + NADPH + O2 => 20alpha,22beta dihydroxycholesterol + H2O + NADP+ | mitochondria | 1.14.15.16 | CYP11A1 | 3024157, 9578606 Closed in the default model.
MAR01929 | 20alpha,22beta dihydroxycholesterol + H+ + NADPH + O2 => 2 H2O + isocaproic-aldehyde + NADP+ + pregnenolone | mitochondria | 1.14.15.16 | CYP11A1 | 9578606, 3024157 Closed in the default model.
MAR07935 | cholesterol + H+ + NADPH + 2 O2 => 2 H2O + isocaproic-aldehyde + NADP+ + pregnenolone | mitochondria | 1.14.15.6 | CYP11A1 | -
Formation of 21-hydroxypregnenolone | H+ + NADPH + O2 + pregnenolone => 21-hydroxypregnenolone + H2O + NADP+ | cytosol | 1.14.99.10 | CYP21A2 | - Closed in the default model.
Formation of 11-deoxycorticosterone | 21-hydroxypregnenolone + NAD+ => 11-deoxycorticosterone + H+ + NADH | cytosol | 1.1.1.145, 5.3.3.1 | HSD3B1 or HSD3B2 | -
MAR01948 | 17alpha-hydroxypregnenolone + H+ + NADPH + O2 => 17alpha,21-dihydroxypregnenolone + H2O + NADP+ | cytosol | 1.14.99.10 | CYP21A2 | - Closed in the default model.
MAR01949 | 17alpha,21-dihydroxypregnenolone + NAD+ => 11-deoxycortisol + H+ + NADH | cytosol | 1.1.1.145, 5.3.3.1 | HSD3B1 or HSD3B2 | - Closed in the default model.
MAR01990 | cortisol + H2O + NADP+ => 21-deoxycortisol + H+ + NADPH + O2 | cytosol | 1.14.99.10 | CYP21A2 | -
MAR01991 | 21-deoxycortisol + H2O + NADP+ => 11beta-hydroxyprogesterone + H+ + NADPH + O2 | cytosol | 1.14.99.9 | CYP17A1 | -
MAR01992 | 11beta-hydroxyprogesterone + H+ + NADPH + O2 => corticosterone + H2O + NADP+ | cytosol | 1.14.99.10 | CYP21A2 | -
MAR02003 | 3alpha-hydroxy-5alpha-pregnan-20-one + NADP+ <=> 5alpha-pregnane-3,20-dione + H+ + NADPH | cytosol | 1.1.1.213 | AKR1C2 or AKR1C1 or AKR1C3 or AKR1C4 | -
MAR02002 | 5alpha-pregnane-3,20-dione + NADP+ <=> H+ + NADPH + progesterone | cytosol | 1.3.1.30 | SRD5A3 or SRD5A1 or SRD5A2 | -
MAR01993 | H+ + NADPH + O2 + progesterone => 11beta-hydroxyprogesterone + H2O + NADP+ | cytosol | 1.14.15.4 | CYP11B1 or CYP11B2 | - Closed in the default model.
MAR02007 | H+ + NADPH + O2 + progesterone => 11-deoxycorticosterone + H2O + NADP+ | cytosol | 1.14.99.10 | CYP21A2 | 3487786, 3038528 Closed in the default model.
MAR07976 | H+ + NADPH + progesterone => 20alpha-hydroxy-4-pregnen-3-one + NADP+ | cytosol | - | AKR1C1 | -
MAR10066 | 20alpha-hydroxy-4-pregnen-3-one + NAD+ => H+ + NADH + progesterone | cytosol | - | AKR1C1 | 11013348, 6935192, 10557352, 8172618 Closed in the default model.
MAR02004 | 5alpha-pregnane-3,20-dione + H+ + NADH <=> allopregnanolone + NAD+ | cytosol | 1.1.1.50 | AKR1C4 | 12416991
MAR02005 | allopregnanolone + H+ + NADH + O2 => 21-hydroxyallopregnanolone + H2O + NAD+ | cytosol | 1.14.99.10 | CYP21A2 | 12376740
MAR02009 | 11-deoxycorticosterone + H+ + NADPH + O2 => corticosterone + H2O + NADP+ | mitochondria | 1.14.15.4 | CYP11B1 or CYP11B2 | 2592361, 1741400 Closed in the default model.
MAR02010 | corticosterone + H+ + NADPH + O2 => 18-hydroxycorticosterone + H2O + NADP+ | mitochondria | 1.14.15.5 | CYP11B2 | 2592361, 2256920 Closed in the default model.
MAR02011 | 18-hydroxycorticosterone + H+ + NADPH + O2 => aldosterone + 2 H2O + NADP+ | mitochondria | 1.14.15.5 | CYP11B2 | 2592361, 2256920 Closed in the default model.
MAR04766 | bilirubin + 2 UDP-glucuronate => bilirubin-bisglucuronoside + 2 UDP | endoplasmic reticulum | 2.4.1.17 | UGT2B10 or UGT2A3 or UGT2B28 or UGT3A1 or UGT2B4 or UGT1A6 or UGT3A2 or UGT2B7 or UGT2A1 or UGT2B15 or UGT2B17 or UGT2B11 or UGT1A5 or UGT1A9 or UGT1A1 or UGT1A8 or UGT1A10 or UGT1A3 or UGT1A7 or UGT1A4 | 10575553, 12920162, 16399341 Closed in the default model.
MAR06795 | 2 3,5-diiodo-L-tyrosine + H2O2 => dehydroalanine + 2 H2O + thyroxine | cytosol | 1.11.1.8 | TPO | - Closed in the default model.
MAR06796 | 3,5-diiodo-L-tyrosine + 3-iodo-L-tyrosine + H2O2 => dehydroalanine + 2 H2O + triiodothyronine | cytosol | 1.11.1.8 | TPO | - Closed in the default model.
MAR07930 | NAD+ + pregnenolone => H+ + NADH + progesterone | cytosol | 5.3.3.1 | HSD3B1 or HSD3B2 | -
MAR07934 | 11-deoxycorticosterone + H+ + NADPH + 2 O2 => aldosterone + 2 H2O + NADP+ | mitochondria | 1.14.15.5 | CYP11B2 | -
MAR07936 | 17alpha-hydroxypregnenolone + H+ + NADPH + 0.5 O2 => acetaldehyde + dehydroepiandrosterone + H2O + NADP+ | endoplasmic reticulum | 1.14.99.9 | CYP17A1 | - Closed in the default model.
MAR07954 | dehydroepiandrosterone + NAD+ => 4-androstene-3,17-dione + H+ + NADH | endoplasmic reticulum | 5.3.3.1 | HSD3B1 or HSD3B2 | - Closed in the default model.
MAR07940 | 4-androstene-3,17-dione + NADPH + 2 O2 => estrone + formate + 2 H2O + NADP+ | endoplasmic reticulum | - | CYP3A43 or CYP2D6 or CYP3A5 or CYP2C18 or CYP2E1 or CYP2J2 or CYP19A1 or CYP1B1 or CYP2C9 or CYP2C8 or CYP1A1 or CYP1A2 or CYP4B1 or CYP2U1 or CYP3A4 or CYP3A7 or CYP2S1 or CYP4F11 or CYP4Z1 or CYP4F12 or CYP4X1 or CYP4F8 or CYP2B6 or CYP2F1 or CYP2A13 or CYP2A7 or CYP2A6 or CYP3A7-CYP3A51P | - Closed in the default model.
MAR07962 | estrone + UDP-glucuronate => estrone-glucuronide + UDP | endoplasmic reticulum | 2.4.1.17 | UGT1A1 or UGT1A8 or UGT1A10 | - Closed in the default model.
MAR07968 | estrone + H+ + NADH => estradiol-17beta + NAD+ | endoplasmic reticulum | 1.1.1.62, 1.1.1.64 | HSD17B6 or HSD17B2 or HSD17B1 or HSD17B7 or HSD17B12 or HSD17B11 or HSD17B8 | - Closed in the default model.
MAR07648 | estradiol-17beta + UDP-glucuronate => estradiol-17beta 3-glucuronide + UDP | endoplasmic reticulum | 2.4.1.17 | UGT2B10 or UGT2A3 or UGT2B28 or UGT3A1 or UGT2B4 or UGT1A6 or UGT3A2 or UGT2B7 or UGT2A1 or UGT2B15 or UGT2B17 or UGT2B11 or UGT1A5 or UGT1A9 or UGT1A1 or UGT1A8 or UGT1A10 or UGT1A3 or UGT1A7 or UGT1A4 | -
ESTRr | estradiol-17beta + H+ + NADPH + O2 => estriol + H2O + NADP+ | endoplasmic reticulum | - | - | -
MAR07984 | estriol + UDP-glucuronate => 16-glucuronide-estriol + UDP | endoplasmic reticulum | 2.4.1.17 | UGT2B28 or UGT2B4 or UGT1A1 or UGT1A8 or UGT1A10 | -
MAR02041 | estrone [endoplasmic reticulum] + H+ [cytosol] + NADPH [endoplasmic reticulum] => estradiol-17beta [endoplasmic reticulum] + NADP+ [endoplasmic reticulum] | several | 1.1.1.62, 1.1.1.64 | HSD17B6 or HSD17B2 or HSD17B1 or HSD17B7 or HSD17B12 or HSD17B11 or HSD17B8 | 19027824 Closed in the default model.
Testicular 17-Beta-Hydroxysteroid Dehydrogenase | estrone + H+ + NADPH => estradiol-17beta + NADP+ | endoplasmic reticulum | 1.1.1.62 | HSD17B7 | 12732193
MAR07955 | 4-androstene-3,17-dione + H+ + NADH => NAD+ + testosterone | endoplasmic reticulum | 1.1.1.239 | HSD17B6 or HSD17B2 or HSD17B8 | -
MAR07941 | NADPH + 2 O2 + testosterone => estradiol-17beta + formate + 2 H2O + NADP+ | endoplasmic reticulum | - | CYP3A43 or CYP2D6 or CYP3A5 or CYP2C18 or CYP2E1 or CYP2J2 or CYP19A1 or CYP1B1 or CYP2C9 or CYP2C8 or CYP1A1 or CYP1A2 or CYP4B1 or CYP2U1 or CYP3A4 or CYP3A7 or CYP2S1 or CYP4F11 or CYP4Z1 or CYP4F12 or CYP4X1 or CYP4F8 or CYP2B6 or CYP2F1 or CYP2A13 or CYP2A7 or CYP2A6 or CYP3A7-CYP3A51P | - Closed in the default model.
MAR07957 | H+ + NADPH + O2 + testosterone => 19-hydroxytestosterone + H2O + NADP+ | endoplasmic reticulum | 1.14.14.1 | CYP3A43 or CYP2D6 or CYP3A5 or CYP2C18 or CYP2E1 or CYP2J2 or CYP19A1 or CYP1B1 or CYP2C9 or CYP2C8 or CYP1A1 or CYP1A2 or CYP4B1 or CYP2U1 or CYP3A4 or CYP3A7 or CYP2C19 or CYP2S1 or CYP4F11 or CYP4Z1 or CYP4F12 or CYP4X1 or CYP4F8 or CYP2B6 or CYP2F1 or CYP2A13 or CYP2A7 or CYP2A6 or CYP3A7-CYP3A51P | -
MAR07958 | H+ + NADPH + O2 + testosterone => 6beta-hydroxytestosterone + H2O + NADP+ | endoplasmic reticulum | 1.14.14.1 | CYP3A7 or CYP3A7-CYP3A51P | - Closed in the default model.
MAR07959 | testosterone + UDP-glucuronate => testosterone glucuronide + UDP | endoplasmic reticulum | 2.4.1.17 | UGT2B28 or UGT2B7 or UGT2B17 or UGT1A1 or UGT1A8 or UGT1A10 | -
MAR07939 | 17alpha-hydroxypregnenolone + NAD+ => 17alpha-hydroxyprogesterone + H+ + NADH | endoplasmic reticulum | 5.3.3.1 | HSD3B1 or HSD3B2 | - Closed in the default model.
MAR07928 | 17alpha-hydroxyprogesterone + H+ + NADPH + O2 => 11-deoxycortisol + H2O + NADP+ | endoplasmic reticulum | 1.14.99.10 | CYP21A2 | -
MAR07938 | 17alpha-hydroxyprogesterone + H+ + NADPH + 0.5 O2 => 4-androstene-3,17-dione + acetaldehyde + H2O + NADP+ | endoplasmic reticulum | 1.14.99.9 | CYP17A1 | -
MAR07942 | cortisone + H+ + NADPH <=> cortisol + NADP+ | endoplasmic reticulum | 1.1.1.146 | HSD11B1 | -
MAR07943 | cortisone + H+ + NADH <=> cortisol + NAD+ | endoplasmic reticulum | 1.1.1.- | HSD11B2 | -
RE2768R | cortisol + H+ + NADPH => 11beta-hydroxyandrost-4-ene-3,17-dione + acetaldehyde + H2O + NADP+ | endoplasmic reticulum | 2.3.1.65 | CYP17A1 | 10049998
MAR07945 | estrone 3-sulfate + H2O => estrone + H+ + sulfate | endoplasmic reticulum | 3.1.6.2 | STS | -
MAR07948 | H2O + pregnenolone sulfate => H+ + pregnenolone + sulfate | endoplasmic reticulum | 3.1.6.2 | STS | -
MAR07931 | NAD+ + pregnenolone => H+ + NADH + progesterone | endoplasmic reticulum | 5.3.3.1 | HSD3B1 or HSD3B2 | - Closed in the default model.
MAR07932 | H+ + NADPH + O2 + progesterone => 11-deoxycorticosterone + H2O + NADP+ | endoplasmic reticulum | 1.14.99.10 | CYP21A2 | - Closed in the default model.
MAR07937 | H+ + NADPH + O2 + progesterone => 17alpha-hydroxyprogesterone + H2O + NADP+ | endoplasmic reticulum | 1.14.99.9 | CYP17A1 | - Closed in the default model.
MAR07950 | cholesterol-sulfate + H2O => cholesterol + H+ + sulfate | endoplasmic reticulum | 3.1.6.2 | STS | -
MAR07952 | dehydroepiandrosterone sulfate + H2O => dehydroepiandrosterone + H+ + sulfate | endoplasmic reticulum | 3.1.6.2 | STS | -
MAR07965 | androsterone + UDP-glucuronate => androsterone-glucuronide + UDP | endoplasmic reticulum | 2.4.1.17 | UGT2B28 or UGT2B7 or UGT2B17 or UGT1A1 or UGT1A8 or UGT1A10 | -
MAR07970 | androsterone + H+ + NADPH + 1.5 O2 => 16alpha-hydroxydehydroepiandrosterone + 2 H2O + NADP+ | endoplasmic reticulum | 1.1.1.270 | HSD17B7 | -
MAR07971 | 16alpha-hydroxydehydroepiandrosterone + H+ + NADH => 5alpha-androstane-3,17-dione + H2O + NAD+ | endoplasmic reticulum | 5.3.3.1 | HSD3B1 or HSD3B2 | -
MAR07972 | 16alpha-hydroxydehydroepiandrosterone + H+ + NADPH => 5alpha-androstane-3,17-dione + H2O + NADP+ | endoplasmic reticulum | 5.3.3.1 | HSD3B1 or HSD3B2 | - Closed in the default model.
MAR07973 | 17alpha-hydroxypregnenolone + NAD+ => 17alpha-hydroxyprogesterone + H+ + NADH | cytosol | 5.3.3.1 | HSD3B1 or HSD3B2 | -
MAR01989 | 17alpha-hydroxyprogesterone + H+ + NADPH + O2 => 21-deoxycortisol + H2O + NADP+ | cytosol | 1.14.15.4 | CYP11B1 or CYP11B2 | - Closed in the default model.
MAR07974 | 5-alpha-dihydrotestosterone + PAPS => 5alpha-dihydrotestosterone-sulfate + H+ + PAP | cytosol | 2.8.2.14 | SULT2A1 | - Closed in the default model.
MAR07978 | PAPS + testosterone => H+ + PAP + testosterone sulfate | cytosol | 2.8.2.14 | SULT2A1 | - Closed in the default model.
MAR07980 | etiocholanolone + UDP-glucuronate => etiocholan-3alpha-ol-17-one 3-glucuronide + UDP | endoplasmic reticulum | 2.4.1.17 | UGT1A1 or UGT1A8 or UGT1A10 | -
MAR07987 | 5-alpha-dihydrotestosterone + UDP-glucuronate => 5alpha-dihydrotestosterone-glucuronide + UDP | endoplasmic reticulum | 2.4.1.17 | UGT2B28 or UGT2B4 or UGT1A1 or UGT1A8 or UGT1A10 | -
UDP-Glucuronosyltransferase 1-10 Precursor, Microsomal | bilirubin + UDP-glucuronate <=> bilirubin-monoglucuronoside + UDP | endoplasmic reticulum | 2.4.1.17 | UGT1A8 | 7945246
Hydroxylation of Androst-4-Ene-3, 17-Dione | 4-androstene-3,17-dione + H+ + NADPH + O2 => H2O + NADP+ + 19-Hydroxyandrost-4-Ene-3,17-Dione | cytosol | 1.14.14.1 | CYP2D6 | 21962087 Closed in the default model.
ESTR2r | 16alpha-hydroxyestrone + H+ + NADH => estriol + NAD+ | endoplasmic reticulum | 6.2.1.2 | - | - Closed in the default model.

Subsystem: Steroid metabolism